Tropane, piperidine and pyridine alkaloid biosynthesis in Pseudomonas putida (strain F1 / ATCC 700007)
Subsystem of Path2Models BMID000000140435, a genome-scale metabolic model of Pseudomonas putida (strain F1 / ATCC 700007). It holds 5 reactions and 6 genes.
The model assigns no subsystems; reactions are grouped by the KEGG pathway of their KEGG reaction, so a group may be only a fragment of its pathway. Arrows are two-way because the pipeline did not curate directions.

1. L-Phenylalanine:2-oxoglutarate aminotransferase (MNXR32168_i), EC 2.6.1.1, 2.6.1.24, 2.6.1.42, 2.6.1.5, 2.6.1.57, 2.6.1.58, 2.6.1.60, 2.6.1.7, 2.6.1.9
   2-oxoglutarate + L-phenylalanine <-> keto-phenylpyruvate + L-glutamate  (intracellular)
   Genes: Pput_2182 or Pput_3787 or Pput_1006 or MetaCyc_GI26_2230_MONOMER or MetaCyc_GI26_3859_MONOMER
   KEGG R00694

2. L-phenylalanine:pyruvate aminotransferase (MNXR8072_i), EC 2.6.1.58
   pyruvate + L-phenylalanine <-> keto-phenylpyruvate + L-alanine zwitterion  (intracellular)
   Genes: Pput_1006 or Pput_2182 or Pput_3787
   KEGG R00692

3. L-Lysine:NAD+ 6-oxidoreductase (deaminating) (MNXR7284_i), EC 1.4.1.18
   H2O + L-lysinium(1+) + NAD(+) <-> H(+) + NADH(2-) + NH4(+) + allysine zwitterion  (intracellular)
   KEGG R00446

4. (S)-2-Amino-6-oxohexanoate hydro-lyase (spontaneous) (MNXR317_i), EC 1.4.1.18
   H(+) + H2O + L-1-piperideine-6-carboxylate <-> allysine zwitterion  (intracellular)
   KEGG R02317

5. L-lysine carboxy-lyase (cadaverine-forming) (MNXR3346_i), EC 4.1.1.18
   H(+) + L-lysinium(1+) <-> CO(2) + cadaverine  (intracellular)
   Genes: MetaCyc_GI26_1770_MONOMER
   KEGG R00462